One subsystem of Gut microbiome atlas model msp_0461, a genome-scale metabolic model of Clostridiales bacterium CIM:MAG 701 (metagenomic species pangenome msp_0461): 18 reactions.
The model file names no subsystems; reactions are grouped by the subsystem or pathway that their identifiers have in BiGG, VMH, KEGG or MetaCyc, so a group may be only a fragment of its pathway.

- 2 5-Aminolevulinate → 2 H2O + H+ + Porphobilinogen in the cytosol. 5-Aminolevulinate hydro-lyase(adding 5-aminolevulinate and (EC 4.2.1.24), no gene assigned.
- H2O + 4 Porphobilinogen → 4 NH3 + Hydroxymethylbilane in the cytosol. Porphobilinogen ammonia-lyase (polymerizing) (EC 2.5.1.61, 4.3.1.8), no gene assigned.
- Hydroxymethylbilane ⇌ H2O + UroporphyrinogenIII in the cytosol. Hydroxymethylbilane hydro-lyase(cyclizing) (EC 4.2.1.75), no gene assigned.
- Protoporphyrin + Fe2+ → Heme + 2 H+ in the cytosol. Protoporphyrin ferro-lyase (EC 4.99.1.1), no gene assigned.
- 5-Aminolevulinate ⇌ L-Glutamate1-semialdehyde in the cytosol. (S)-4-Amino-5-oxopentanoate 4,5-aminomutase (EC 5.4.3.8), no gene assigned.
- NADPH + H+ + L-Glutamyl-tRNA-Glu ⇌ NADP + L-Glutamate1-semialdehyde + tRNA-Glu in the cytosol. L-glutamate-semialdehyde: NADP+ (EC 1.2.1.70), no gene assigned.
- ATP + L-Glutamate + H+ + tRNA-Glu → PPi + AMP + L-Glutamyl-tRNA-Glu in the cytosol. L-Glutamate:tRNA(Glu) ligase (AMP-forming) (EC 6.1.1.17, 6.1.1.24), no gene assigned.
- Nicotinate ribonucleotide + Dimethylbenzimidazole ⇌ H+ + Niacin + alpha-Ribazole 5'-phosphate in the cytosol. Nicotinate-nucleotide:dimethylbenzimidazole (EC 2.4.2.21), no gene assigned.
- H2O + alpha-Ribazole 5'-phosphate → Phosphate + H+ + alpha-Ribazole in the cytosol. alpha-ribazole 5-phosphate phosphatase (EC 3.1.3.73), no gene assigned.
- ADP + H+ + Adenosyl cobinamide phosphate → ATP + Adenosyl cobinamide in the cytosol. Adenosyl cobinamide kinase (EC 2.7.1.156), no gene assigned.
- Triphosphate + Adenosyl cobinamide → ATP + Cobinamide in the cytosol. ATP:cobinamide Cobeta-adenosyltransferase (EC 2.5.1.17), no gene assigned.
- GTP + H+ + Adenosyl cobinamide phosphate ⇌ PPi + Adenosylcobinamide-GDP in the cytosol. Adenosyl cobinamide phosphate guanyltransferase (EC 2.7.7.62), no gene assigned.
- GDP + H+ + Adenosyl cobinamide phosphate → GTP + Adenosyl cobinamide in the cytosol. rxn04413 (EC 2.7.1.156), no gene assigned.
- 2 S-Adenosyl-L-methionine + CoproporphyrinogenIII ⇌ 2 CO2 + 2 L-Methionine + ProtoporphyrinogenIX + 2 5'-Deoxyadenosine in the cytosol. coproporphyrinogen-III:S-adenosyl-L-methionine (EC 1.3.99.22), no gene assigned.
- 2 H2O + 2 ATP + 2 L-Glutamine + Hydrogenobyrinate ⇌ 2 ADP + 2 Phosphate + 2 L-Glutamate + 2 H+ + Hydrogenobyrinate diamide in the cytosol. rxn06887 (EC 6.3.5.9), no gene assigned.
- 2 H2O + 2 ATP + 2 L-Glutamine + Cobyrinate ⇌ 2 ADP + 2 Phosphate + 2 L-Glutamate + 2 H+ + Cob(II)yrinate diamide in the cytosol. rxn06979 (EC 6.3.1.-), no gene assigned.
- ATP + Cbl ⇌ Calomide + Triphosphate in the cytosol. cob(I)alamin adenosyltransferase (EC 2.5.1.17), no gene assigned.
- Triphosphate + Adenosyl cobyrinate diamide → ATP + Cob(I)yrinate diamide in the cytosol. ATP:cob(I)yrinic acid-a,c-diamide Cobeta-adenosyltransferase (EC 2.5.1.17), no gene assigned.

Subsystem: Porphyrin and chlorophyll metabolism